AGORA2 Escherichia coli 1357: Glutathione metabolism
Organism: Escherichia coli 1357
8 reactions and 13 genes.

reaction | equation | compartment | EC | gene rule | PMID
5GLUP5T1: (5-Glutamyl)-peptide:amino-acid 5-glutamyltransferase | L-3-Cyanoalanine + L-glutamate + H+ <-> gamma-Glutamyl-beta-cyanoalanine + H2O | cytosol | 2.3.2.2 | ECOK1357_RS06775 | -
5GLUP5T2: (5-Glutamyl)-peptide:amino-acid 5-glutamyltransferase | L-3-Cyanoalanine + L-glutamate + 2 H+ -> gamma-Glutamyl-3-aminopropiononitrile + CO2 + H2O | cytosol | 2.3.2.2 | ECOK1357_RS06775 | -
AMPTASECG: Alanyl Aminopeptidase (Cys-Gly) | L-cysteinylglycine + H2O -> L-cysteine + Glycine | cytosol | 3.4.11.1, 3.4.11.2, 3.4.11.23, 3.4.13.-, 3.4.13.18 | ECOK1357_RS01380 or ECOK1357_RS02775 or ECOK1357_RS13535 or ECOK1357_RS17900 or ECOK1357_RS00700 or ECOK1357_RS17180 or ECOK1357_RS0125015 or (ECOK1357_RS02550 or ECOK1357_RS17180) | -
GLUCYS: Gamma-Glutamylcysteine Synthetase | ATP + L-cysteine + L-glutamate -> ADP + gamma-L-Glutamyl-L-cysteine + H+ + phosphate | cytosol | 6.3.2.2 | ECOK1357_RS10500 | -
GTHS: Glutathione Synthetase | ATP + gamma-L-Glutamyl-L-cysteine + Glycine -> ADP + Reduced glutathione + H+ + phosphate | cytosol | 6.3.2.3 | ECOK1357_RS09105 | -
GTHP: Glutathione Peroxidase | 2 Reduced glutathione + Hydrogen peroxide -> Oxidized glutathione + 2 H2O | cytosol | 1.11.1.9 | ECOK1357_RS21705 | -
GTHRD: glutathione disulfide reductase | 2 Reduced glutathione + NADP+ <-> Oxidized glutathione + H+ + NADPH | cytosol | 1.8.1.7 | ECOK1357_RS06525 | -
GGTA: Gamma-glutamyltransferase | L-cysteinylglycine + L-glutamate -> Reduced glutathione + H2O | cytosol | 2.3.2.2 | ECOK1357_RS06775 | -

Genes: ECOK1357_RS06775, ECOK1357_RS01380, ECOK1357_RS02775, ECOK1357_RS13535, ECOK1357_RS17900, ECOK1357_RS00700, ECOK1357_RS17180, ECOK1357_RS0125015, ECOK1357_RS02550, ECOK1357_RS10500, ECOK1357_RS21705, ECOK1357_RS06525, ECOK1357_RS09105